Organism: Homo sapiens
Category: Metabolic

## Steps
1. NADH + Dihydroxyacetone phosphate + Hydrogen Ion => NAD + Glycerol 3-phosphate; catalysed by Glycerol-3-phosphate dehydrogenase [NAD(+)], cytoplasmic (GPD1)
2. Arachidonyl-CoA + Glycerol 3-phosphate => Coenzyme A + LPA(20:4(5Z,8Z,11Z,14Z)/0:0); catalysed by Glycerol-3-phosphate acyltransferase 1, mitochondrial (GPAM)
3. LPA(20:4(5Z,8Z,11Z,14Z)/0:0) + alpha-Linolenoyl-CoA => Coenzyme A + PA(20:4(5Z,8Z,11Z,14Z)/18:3(9Z,12Z,15Z)); catalysed by 1-acyl-sn-glycerol-3-phosphate acyltransferase alpha (AGPAT1)
4. PA(20:4(5Z,8Z,11Z,14Z)/18:3(9Z,12Z,15Z)) + Water => DG(20:4(5Z,8Z,11Z,14Z)/18:3(9Z,12Z,15Z)/0:0) + Phosphate; catalysed by Phosphatidate phosphatase LPIN1 (LPIN1)
5. Clupanodonoyl-CoA + DG(20:4(5Z,8Z,11Z,14Z)/18:3(9Z,12Z,15Z)/0:0) => Coenzyme A + TG(20:4(5Z,8Z,11Z,14Z)/18:3(9Z,12Z,15Z)/22:5(7Z,10Z,13Z,16Z,19Z)); catalysed by Diacylglycerol O-acyltransferase 1 (DGAT1)

## Linked pathways
Glycolysis via Dihydroxyacetone phosphate

## Proteins
Glycerol-3-phosphate acyltransferase 1, mitochondrial (GPAM, Q9HCL2); Glycerol-3-phosphate dehydrogenase [NAD(+)], cytoplasmic (GPD1, P21695); 1-acyl-sn-glycerol-3-phosphate acyltransferase alpha (AGPAT1, Q99943); Diacylglycerol O-acyltransferase 1 (DGAT1, O75907); Phosphatidate phosphatase LPIN1 (LPIN1, Q14693)

## Metabolites
Arachidonyl-CoA; Clupanodonoyl-CoA; Coenzyme A; DG(20:4(5Z,8Z,11Z,14Z)/18:3(9Z,12Z,15Z)/0:0); Dihydroxyacetone phosphate; Glycerol 3-phosphate; Hydrogen Ion; LPA(20:4(5Z,8Z,11Z,14Z)/0:0); NAD; NADH; PA(20:4(5Z,8Z,11Z,14Z)/18:3(9Z,12Z,15Z)); Phosphate; TG(20:4(5Z,8Z,11Z,14Z)/18:3(9Z,12Z,15Z)/22:5(7Z,10Z,13Z,16Z,19Z)); Water; alpha-Linolenoyl-CoA

## Description
A triglyceride (TG, triacylglycerol, TAG, or triacylglyceride) is an ester derived from glycerol and three fatty acids. Triglycerides are the main constituents of body fat in humans and other animals, as well as vegetable fat. They are also present in the blood to enable the bidirectional transference of adipose fat and blood glucose from the liver, and are a major component of human skin oils. (Wikipedia) De novo biosynthesis of triglycerides is also known as the phosphatidic acid pathway, and it is mainly associated with the liver and adipose tissue. All membrane-localized enzymes are coloured dark green in the image. First, dihydroxyacetone phosphate (or glycerone phosphate) from glycolysis is used by the cytosolic enzyme glycerol-3-phosphate dehydrogenase [NAD(+)] to synthesize sn-glycerol 3-phosphate. Second, the mitochondrial outer membrane enzyme glycerol-3-phosphate acyltransferase esterifies an acyl-group to the sn-1 position of sn-glycerol 3-phosphate to form 1-acyl-sn-glycerol 3-phosphate (lysophosphatidic acid or LPA). The next three steps are localized to the endoplasmic reticulum membrane. The enzyme 1-acyl-sn-glycerol-3-phosphate acyltransferase converts LPA into phosphatidic acid (1,2-diacyl-sn-glycerol 3-phosphate) by esterifying an acyl-group to the sn-2 position of the glycerol backbone. Next, magnesium-dependent phosphatidate phosphatase catalyzes the conversion of phosphatidic acid into diacylglycerol. Last, the enzyme diacylglycerol O-acyltransferase synthesizes triacylglycerol from diacylglycerol and a fatty acyl-CoA.

## References
PMID 18238778, PMID 21873652, PMID 16214399, PMID 8944226, PMID 24549054, PMID 7772607, PMID 14702039, PMID 17974005

Pathway: De Novo Triacylglycerol Biosynthesis TG(20:4(5Z,8Z,11Z,14Z)/18:3(9Z,12Z,15Z)/22:5(7Z,10Z,13Z,16Z,19Z)) (SMP0024923, PW025798)